Sulfur metabolism in Helicobacter pullorum MIT 98-5489
Subsystem of AGORA 1.03 Helicobacter pullorum MIT 98-5489, a genome-scale metabolic model of Helicobacter pullorum MIT 98-5489. It holds 5 reactions and 8 genes.

1. Polysulfide reductase (Menaquinol) (PSFrmq)
   Menaquinol 8 [cytosol] + Polysulfide [extracellular space] => 2 Hydrogen sulfide [extracellular space] + Menaquinone 8 [cytosol]
   Genes: HpulM9_010100004830 and HpulM9_010100004835 and HpulM9_010100004840 and HpulM9_010100004845

2. Sulfate adenyltransferase (SADT2), EC 2.7.7.4
   ATP + GTP + H2O + sulfate => 5-adenylyl sulfate(2-) + GDP + phosphate + Diphosphate  (cytosol)
   Genes: 537972.5.peg.806 and 537972.5.peg.807

3. Thiosulfate reductase (2-demethylmenaquinone) (THSr1dmq)
   2-Demethylmenaquinol 8 [cytosol] + thiosulfate(2-) [extracellular space] => 2-Demethylmenaquinone 8 [cytosol] + Hydrogen sulfide [extracellular space] + Sulfite [extracellular space]

4. Thiosulfate reductase (Menaquinol) (THSr1mq)
   Menaquinol 8 [cytosol] + thiosulfate(2-) [extracellular space] => Hydrogen sulfide [extracellular space] + Menaquinone 8 [cytosol] + Sulfite [extracellular space]

5. Thioredoxin reductase (EC 1.8.1.9) (TRDRr)
   H+ + NADPH + Oxidized thioredoxin <=> NADP+ + Reduced thioredoxin  (cytosol)
   Genes: 537972.5.peg.1790 or 537972.5.peg.819

Genes: HpulM9_010100004830, HpulM9_010100004835, HpulM9_010100004840, HpulM9_010100004845, 537972.5.peg.806, 537972.5.peg.807, 537972.5.peg.1790, 537972.5.peg.819